One subsystem of faecalibacterium_taiwanense (brovolia/bacmodel), a genome-scale metabolic model of Faecalibacterium taiwanense: 7 reactions.

reaction | equation | compartment | EC | gene rule | PMID
fumarate reductase | Fumarate + Menaquinol 8 -> Succinate + Menaquinone 8 | cytosol | 1.3.5.1 | - | -
fumarate reductase complex (i.e. FRD, involved in anaerobic respiration, repressed in aerobic respiration) | Succinate + Ubiquinone-8 -> Fumarate + Ubiquinol-8 | cytosol | 1.3.5.1 | - | -
fumarate reductase | Fumarate + 2-Demethylmenaquinol 8 -> Succinate + 2-Demethylmenaquinone 8 | cytosol | 1.3.5.1 | - | -
Succinic dehydrogenase | Succinate + Ubiquinone-6 -> Fumarate + Ubiquinol-6 | cytosol | 1.3.5.1 | - | -
fumarate reductase | Fumarate + Menaquinol6 -> Succinate + Menaquinone6 | cytosol | 1.3.5.1 | - | -
succinate dehydrogenase (menaquinol 7:0 proton) | Fumarate [cytosol] + mql7 [extracellular space] <-> Succinate [cytosol] + Menaquinone 7 [extracellular space] | several | 1.3.5.1 | - | -
succinate dehydrogenase (methylmenaquinol 7: 0proton) | Fumarate [cytosol] + methymenaquinol 7 [extracellular space] -> Succinate [cytosol] + methylmenaquinone 7 [extracellular space] | several | 1.3.5.1 | - | -

Subsystem: aerobic respiration I (cytochrome c)